One subsystem of Path2Models BMID000000141167, a genome-scale metabolic model of Thermobifida fusca (strain YX): 16 reactions and 22 genes.
The model assigns no subsystems; reactions are grouped by the KEGG pathway of their KEGG reaction, so a group may be only a fragment of its pathway. Arrows are two-way because the pipeline did not curate directions.

- D-fructofuranose 1,6-bisphosphate(4-) <-> D-glyceraldehyde 3-phosphate + glycerone phosphate in the intracellular. D-fructose-1,6-bisphosphate D-glyceraldehyde-3-phosphate-lyase (glycerone-phosphate-forming) (EC 4.1.2.13), encoded by fbaA [Tfu_3010] or MetaCyc_GI42_3048_MONOMER.
- glycerone phosphate <-> D-glyceraldehyde 3-phosphate in the intracellular. D-glyceraldehyde-3-phosphate aldose-ketose-isomerase (EC 5.3.1.1), encoded by tpiA [Tfu_2015] or MetaCyc_GI42_2020_MONOMER.
- D-glyceraldehyde + glycerone phosphate <-> D-fructofuranose 1-phosphate(2-) in the intracellular. D-Fructose 1-phosphate D-glyceraldehyde-3-phosphate-lyase (EC 4.1.2.13), encoded by fbaA [Tfu_3010] or MetaCyc_GI42_3048_MONOMER.
- H(+) + D-fructofuranose 1,6-bisphosphate(4-) + ADP <-> ATP + D-fructofuranose 1-phosphate(2-) in the intracellular. ATP:D-fructose-1-phosphate 6-phosphotransferase (EC 2.7.1.56), encoded by pfkB [Tfu_0696].
- H(+) + D-fructofuranose 1,6-bisphosphate(4-) + ADP <-> ATP + beta-D-fructofuranose 6-phosphate(2-) in the intracellular. ATP:D-fructose-6-phosphate 1-phosphotransferase (EC 2.7.1.11), encoded by TFU_RS05180 [Tfu_1037] or glpX [Tfu_0464] or MetaCyc_GI42_712_MONOMER.
- H2O + D-fructofuranose 1,6-bisphosphate(4-) <-> beta-D-fructofuranose 6-phosphate(2-) + phosphate in the intracellular. D-Fructose-1,6-bisphosphate 1-phosphohydrolase (EC 3.1.3.11), encoded by glpX [Tfu_0464] or TFU_RS05180 [Tfu_1037] or MetaCyc_GI42_1231_MONOMER or MetaCyc_GI42_475_MONOMER.
- H(+) + ADP + beta-D-fructofuranose 6-phosphate(2-) <-> beta-D-fructofuranose + ATP in the intracellular. ATP:D-fructose 6-phosphotransferase (EC 2.7.1.1, 2.7.1.4), encoded by TFU_RS04625 [Tfu_0928] or MetaCyc_GI42_946_MONOMER.
- alpha-D-glucose <-> beta-D-fructofuranose in the intracellular. alpha-D-Glucose aldose-ketose-isomerase (EC 5.3.1.5), encoded by xylA [Tfu_1603].
- beta-D-fructofuranose 6-phosphate(2-) <-> D-mannopyranose 6-phosphate(2-) in the intracellular. D-mannose-6-phosphate aldose-ketose-isomerase (EC 5.3.1.8), encoded by manA [Tfu_0016] or MetaCyc_GI42_17_MONOMER.
- alpha-D-mannose 1-phosphate(2-) <-> D-mannopyranose 6-phosphate(2-) in the intracellular. D-mannose 6-phosphate 1,6-phosphomutase (EC 5.4.2.8), encoded by TFU_RS06915 [Tfu_1394] or TFU_RS12475 [Tfu_2510] or MetaCyc_GI42_2539_MONOMER.
- H(+) + D-fructofuranose 1,6-bisphosphate(4-) + phosphate <-> diphosphate(3-) + beta-D-fructofuranose 6-phosphate(2-) in the intracellular. diphosphate:D-fructose-6-phosphate 1-phosphotransferase (EC 2.7.1.90), encoded by glpX [Tfu_0464] or TFU_RS05180 [Tfu_1037] or MetaCyc_GI42_712_MONOMER or MetaCyc_GI42_1055_MONOMER.
- H(+) + GTP + alpha-D-mannose 1-phosphate(2-) <-> diphosphate(3-) + GDP-alpha-D-mannose in the intracellular. GTP:alpha-D-mannose-1-phosphate guanylyltransferase (EC 2.7.7.13), encoded by TFU_RS06915 [Tfu_1394] or MetaCyc_GI42_1403_MONOMER.
- H(+) + GDP-alpha-D-mannose + phosphate <-> H(+) + GDP(2-) + alpha-D-mannose 1-phosphate(2-) in the intracellular. GDP:D-mannose-1-phosphate guanylyltransferase (EC 2.7.7.22), encoded by TFU_RS06915 [Tfu_1394] or MetaCyc_GI42_1403_MONOMER.
- H2O + 2 NAD(+) + GDP-alpha-D-mannose <-> 3 H(+) + 2 NADH(2-) + GDP-D-mannuronate in the intracellular. GDP-D-mannose:NAD+ 6-oxidoreductase (EC 1.1.1.132), encoded by MetaCyc_GI42_2558_MONOMER.
- H2O + 1,4-beta-D-Mannan <-> D-mannopyranose in the intracellular. beta-D-mannan hydrolases (EC 3.2.1.25, 3.2.1.78), encoded by TFU_RS04485 [Tfu_0900].
- L-rhamnofuranose <-> L-rhamnopyranose in the intracellular. R02438, no gene assigned.

Genes: fbaA, MetaCyc_GI42_3048_MONOMER, tpiA, MetaCyc_GI42_2020_MONOMER, TFU_RS05180, glpX, MetaCyc_GI42_712_MONOMER, MetaCyc_GI42_1231_MONOMER, MetaCyc_GI42_475_MONOMER, xylA, TFU_RS04485, TFU_RS04625, MetaCyc_GI42_946_MONOMER, manA, MetaCyc_GI42_17_MONOMER, TFU_RS06915, TFU_RS12475, MetaCyc_GI42_2539_MONOMER, MetaCyc_GI42_1403_MONOMER, pfkB, MetaCyc_GI42_1055_MONOMER, MetaCyc_GI42_2558_MONOMER

Subsystem: Fructose and mannose metabolism